One subsystem of KBase model GCF_000007705.1, a genome-scale metabolic model of Chromobacterium violaceum ATCC 12472: 6 reactions and 7 genes.
The model file names no subsystems; reactions are grouped by the subsystem or pathway that their identifiers have in BiGG, VMH, KEGG or MetaCyc, so a group may be only a fragment of its pathway.

1. ammonium-hydroxide:NADP+ oxidoreductase, EC 1.6.6.-, 1.7.1.15, 1.7.1.4
   3 NADH + 5 H+ + Nitrite -> 2 H2O + 3 NAD + NH3  (cytosol)
   Genes: CV_RS10945

2. carbonate hydro-lyase (carbon-dioxide-forming), EC 4.2.1.1
   H+ + H2CO3 <-> H2O + CO2  (cytosol)
   Genes: CV_RS00765 and CV_RS02560 and CV_RS09175 and CV_RS05585
   KEGG R00132

3. nitric oxide, NAD(P)H2:oxygen oxidoreductase, EC 1.14.12.17
   NADH + 2 O2 + 2 NO <-> NAD + H+ + 2 Nitrate  (cytosol)
   Genes: hmpA [CV_RS17195]
   KEGG R05724

4. nitric oxide, NADPH2:oxygen oxidoreductase, EC 1.14.12.17
   NADPH + 2 O2 + 2 NO <-> NADP + H+ + 2 Nitrate  (cytosol)
   Genes: hmpA [CV_RS17195]
   KEGG R05725

5. Cyanate C-N-lyase, EC 4.2.1.104
   H+ + H2CO3 + Cyanate <-> CO2 + Carbamate  (cytosol)
   Genes: cynS [CV_RS09170]
   KEGG R03546

6. carbamate hydro-lyase, EC 3.5.1.110, 4.2.1.104
   2 H+ + Carbamate <-> CO2 + NH3  (cytosol)
   Genes: cynS [CV_RS09170]
   KEGG R07316

Genes: CV_RS10945, cynS, CV_RS00765, CV_RS02560, CV_RS09175, CV_RS05585, hmpA

Subsystem: Nitrogen metabolism